Phosphonate and phosphinate metabolism in Synechocystis sp. PCC 6803 substr. GT-I
Subsystem of Path2Models BMID000000140861, a genome-scale metabolic model of Synechocystis sp. PCC 6803 substr. GT-I. It holds 1 reaction and 1 gene.
The model assigns no subsystems; reactions are grouped by the KEGG pathway of their KEGG reaction, so a group may be only a fragment of its pathway. Arrows are two-way because the pipeline did not curate directions.

1. acetyl-CoA:demethylphosphinothricin N-acetyltransferase (MNXR18463_i), EC 2.3.1.-
   H(+) + CoA + N-acetyl demethylphosphinothricin <=> acetyl-CoA(4-) + demethyl-phosphinothricin  (intracellular)
   Genes: SYNGTI_0478